One subsystem of C_acetobutylicum (DriesClose/Validation-PaRMMoSaHN), a genome-scale metabolic model of an organism or community that the file does not name: 24 reactions and 5 genes.

reaction | equation | compartment | EC | gene rule | PMID
2,5-dioxopentanoate:NADP+ 5-oxidoreductase | H2O + NADP + 2,5-Dioxopentanoate ⇌ 2 H+ + 2-Oxoglutarate + NADPH | cytosol | 1.2.1.26 | BCPNCO_18690 | -
Acetaldehyde:NAD+ oxidoreductase | H2O + NAD + Acetaldehyde → 2 H+ + NADH + Acetate | cytosol | 1.2.1.3, 1.1.1.70 | BCPNCO_18690 | -
3-aminopropanal:NAD+ oxidoreductase | 2 H+ + NADH + beta-Alanine ⇌ H2O + NAD + 3-Aminopropanal | cytosol | 1.2.1.3, 1.1.1.70 | BCPNCO_18690 | -
D-Glyceraldehyde:NAD+ oxidoreductase | H2O + NAD + D-Glyceraldehyde → 2 H+ + NADH + Glycerate | cytosol | 1.2.1.3, 1.1.1.70 | BCPNCO_18690 | -
4-Aminobutyraldehyde:NAD+ oxidoreductase | H2O + NADP + 4-Aminobutanal → 2 H+ + NADPH + GABA | cytosol | 1.2.1.3, 1.1.1.70 | BCPNCO_18690 | -
4-aminobutanal:NAD+ 1-oxidoreductase | H2O + NAD + 4-Aminobutanal → 2 H+ + NADH + GABA | cytosol | 1.2.1.3, 1.1.1.70 | BCPNCO_18690 | -
Indole-3-acetaldehyde:NAD+ oxidoreductase | H2O + NAD + Indoleacetaldehyde ⇌ 2 H+ + NADH + Indoleacetate | cytosol | 1.2.1.3, 1.1.1.70 | BCPNCO_18690 | -
2-Propyn-1-al:NAD+ oxidoreductase | H2O + NAD + 2-Propyn-1-al ⇌ 2 H+ + NADH + Propynoate | cytosol | 1.2.1.3, 1.1.1.70 | BCPNCO_18690 | -
D-Glucuronolactone:NAD+ oxidoreductase | 2 H2O + NAD + Glucurone → 3 H+ + NADH + D-Glucarate | cytosol | 1.2.1.3, 1.1.1.70 | BCPNCO_18690 | -
4-Trimethylammoniobutanal:NAD+ 1-oxidoreductase | H2O + NAD + 4-Trimethylammoniobutanal ⇌ 2 H+ + NADH + gamma-butyrobetaine | cytosol | 1.2.1.47 | BCPNCO_18690 | -
3,4-Dihydroxyphenylacetaldehyde:NAD+ oxidoreductase | H2O + NAD + Protocatechuatealdehyde ⇌ 2 H+ + NADH + Homoprotocatechuate | cytosol | 1.2.1.29 | BCPNCO_18690 | -
(S)-Methylmalonate semialdehyde:NAD+ oxidoreductase | H2O + NAD + 3-Oxo-2-methylpropanoate ⇌ 2 H+ + NADH + Methylmalonate | cytosol | 1.2.1.3, 1.1.1.70 | BCPNCO_18690 | -
Imidazole acetaldehyde:NAD+ oxidoreductase | H2O + NAD + Imidazole acetaldehyde ⇌ 2 H+ + NADH + 4-Imidazoleacetate | cytosol | 1.2.1.3, 1.1.1.70 | BCPNCO_18690 | -
3alpha,7alpha-Dihydroxy-5beta-cholestan-26-al:NAD+ oxidoreductase | H2O + NAD + 3alpha,7alpha-Dihydroxy-5beta-cholestan-26-al ⇌ 2 H+ + NADH + 3alpha,7alpha-Dihydroxy-5beta-cholestanate | cytosol | 1.2.1.3, 1.1.1.70 | BCPNCO_18690 | -
3,4-Dihydroxymandelaldehyde:NAD+ oxidoreductase | H2O + NAD + 3,4-Dihydroxymandelaldehyde ⇌ 2 H+ + NADH + Dihydroxymandelic acid | cytosol | 1.2.1.3, 1.1.1.70 | BCPNCO_18690 | -
3-Methoxy-4-hydroxyphenylglycolaldehyde:NAD+ oxidoreductase | H2O + NAD + 3-Methoxy-4-hydroxyphenylglycolaldehyde ⇌ 2 H+ + NADH + Vanillylmandelic acid | cytosol | 1.2.1.3, 1.1.1.70 | BCPNCO_18690 | -
5-Hydroxyindoleacetaldehyde:NAD+ oxidoreductase | H2O + NAD + 5-Hydroxyindoleacetaldehyde ⇌ 2 H+ + NADH + 5-Hydroxyindoleacetate | cytosol | 1.2.1.3, 1.1.1.70 | BCPNCO_18690 | -
N4-Acetylaminobutanal:NAD+ oxidoreductase | H2O + NAD + N4-Acetylaminobutanal ⇌ 2 H+ + NADH + 4-Acetamidobutanoate | cytosol | 1.2.1.3, 1.1.1.70 | BCPNCO_18690 | -
Chloroacetaldehyde:NAD+ oxidoreductase | H2O + NAD + 2-Chloroethanal ⇌ 2 H+ + NADH + Chloroacetic acid | cytosol | 1.2.1.3, 1.1.1.70 | BCPNCO_18690 | -
taurine:pyruvate aminotransferase | Pyruvate + Taurine ⇌ L-Alanine + Sulfoacetaldehyde | cytosol | 2.6.1.77 | BCPNCO_02075 or BCPNCO_07120 or BCPNCO_07445 or BCPNCO_12225 | -
Aldehyde:NAD+ oxidoreductase | H2O + NAD + Perillaldehyde ⇌ 2 H+ + NADH + Perillic acid | cytosol | 1.2.1.3, 1.1.1.70 | BCPNCO_18690 | -
1-octanal dehydrogenase (NAD+) | H2O + NAD + octanal ⇌ 2 H+ + NADH + octanoate | cytosol | 1.2.1.3, 1.1.1.70 | BCPNCO_18690 | -
fatty aldehyde dehydrogenase | H2O + NAD + 1-Octanal ⇌ 2 H+ + NADH + octanoate | cytosol | 1.2.1.3, 1.1.1.70 | BCPNCO_18690 | -
3-Butyn-1-al:NAD+ oxidoreductase | H2O + NAD + 3-Butyn-1-al ⇌ 2 H+ + NADH + 3-Butynoate | cytosol | 1.2.1.3, 1.1.1.70 | BCPNCO_18690 | -

Genes: BCPNCO_18690, BCPNCO_02075, BCPNCO_07120, BCPNCO_07445, BCPNCO_12225

Subsystem: hypotaurine degradation